Organism: Escherichia coli
Category: Metabolite Pathway / Metabolic

## Summary
Phospholipids are membrane components in E. coli. The major phospholipids of E. coli are phosphatidylethanolamine, phosphatidylglycerol, and cardiolipin. All phospholipids contain sn-glycerol-3-phosphate esterified with fatty acids at the sn-1 and sn-2 positions. The reaction starts from a glycerone phosphate (dihydroxyacetone phosphate) produced in glycolysis. The glycerone phosphate is transformed into an sn-glycerol 3-phosphate (glycerol 3 phosphate) by NADPH-driven glycerol-3-phosphate dehydrogenase. sn-Glycerol 3-phosphate is transformed to a 1-acyl-sn-glycerol 3-phosphate (lysophosphatidic acid). This can be achieved by an sn-glycerol-3-phosphate acyltransferase that interacts either with a long-chain acyl-CoA or with an acyl-[acp]. The 1-acyl-sn-glycerol 3-phosphate is transformed into a 1,2-diacyl-sn-glycerol 3-phosphate (phosphatidic acid) through a 1-acylglycerol-3-phosphate O-acyltransferase. This compound is then converted into a CPD-diacylglycerol through a CTP phosphatidate cytididyltransferase. CPD-diacylglycerol can be transformed either into an L-1-phosphatidylserine or an L-1-phosphatidylglycerol-phosphate through a phosphatidylserine synthase or a phosphatidylglycerophosphate synthase, respectively. The L-1-phosphatidylserine transforms into L-1-phosphatidylethanolamine through a phosphatidylserine decarboxylase. On the other hand, L-1-phosphatidylglycerol-phosphate gets transformed into an L-1-phosphatidyl-glycerol through a phosphatidylglycerophosphatase. These 2 products combine to produce a cardiolipin and an ethanolamine. The L-1 phosphatidyl-glycerol can also interact with cardiolipin synthase resulting in a glycerol and a cardiolipin.

## Proteins
1-acyl-sn-glycerol-3-phosphate acyltransferase (plsC, P26647); Glycerol-3-phosphate dehydrogenase [NAD(P)+] (gpsA, P0A6S7); Phosphatidylglycerophosphatase A (pgpA, P18200); CDP-diacylglycerol--serine O-phosphatidyltransferase (pssA, P23830); Acyl carrier protein (acpP, P0A6A8); Glycerol-3-phosphate acyltransferase (plsB, P0A7A7); CDP-diacylglycerol--glycerol-3-phosphate 3-phosphatidyltransferase (pgsA, P0ABF8); cardiolipin synthase c (clsC, P75919); Phosphatidate cytidylyltransferase (cdsA, P0ABG1); Phosphatidylserine decarboxylase proenzyme (psd, P0A8K1); Phosphatidylglycerophosphatase B (pgpB, P0A924)

## Metabolites
CDP-DG(19:1(9Z)/18:1(9Z)); CL(16:1(9Z)/17:0cycw7c/17:0cycw7c/18:1(9Z)); Carbon dioxide; Coenzyme A; Cytidine monophosphate; Cytidine triphosphate; DG(19:1(9Z)/18:1(9Z)/0:0); Dihydroxyacetone phosphate; Ethanolamine; Glycerol 3-phosphate; Hydrogen Ion; L-Serine; LPA(18:1(9Z)/0:0); NADP; NADPH; Octadecenoyl-CoA (N-C18:1CoA); PE(17:0cycw7c/17:0cycw7c); PG(16:0/18:1(9Z)); PG(16:1(9Z)/18:1(9Z)); PGP(16:0/18:1(9Z)); PGP(18:1(9Z)/18:1(9Z)); PS(17:0/17:0); PS(19:iso/18:1(9Z)); Phosphate; Pyrophosphate; Stearoyl-CoA; Water

## Reactions
1. Dihydroxyacetone phosphate + Hydrogen Ion + NADPH => NADP + Glycerol 3-phosphate; catalyst: glycerol-3-phosphate dehydrogenase (aerobic) (gpsA); EC 1.1.1.94
2. Acyl carrier protein (acpP) + Glycerol 3-phosphate => Acyl carrier protein (acpP) + LPA(18:1(9Z)/0:0); catalyst: Glycerol-3-phosphate acyltransferase (plsB)
3. LPA(18:1(9Z)/0:0) + Stearoyl-CoA => Coenzyme A + DG(19:1(9Z)/18:1(9Z)/0:0); catalyst: 1-acyl-sn-glycerol-3-phosphate acyltransferase (plsC)
4. Cytidine triphosphate + Hydrogen Ion + DG(19:1(9Z)/18:1(9Z)/0:0) => CDP-DG(19:1(9Z)/18:1(9Z)) + Pyrophosphate; catalyst: Phosphatidate cytidylyltransferase (cdsA)
5. CDP-DG(19:1(9Z)/18:1(9Z)) + Glycerol 3-phosphate => Cytidine monophosphate + Hydrogen Ion + PGP(18:1(9Z)/18:1(9Z)); catalyst: CDP-diacylglycerol--glycerol-3-phosphate 3-phosphatidyltransferase (pgsA)
6. CDP-DG(19:1(9Z)/18:1(9Z)) + L-Serine => Cytidine monophosphate + Hydrogen Ion + PS(19:iso/18:1(9Z)); catalyst: CDP-diacylglycerol--serine O-phosphatidyltransferase (pssA)
7. Acyl carrier protein (acpP) + LPA(18:1(9Z)/0:0) => Acyl carrier protein (acpP) + DG(19:1(9Z)/18:1(9Z)/0:0); catalyst: 1-acyl-sn-glycerol-3-phosphate acyltransferase (plsC)
8. Octadecenoyl-CoA (N-C18:1CoA) + Glycerol 3-phosphate => Coenzyme A + LPA(18:1(9Z)/0:0); catalyst: Glycerol-3-phosphate acyltransferase (plsB)
9. Hydrogen Ion + PS(17:0/17:0) => PE(17:0cycw7c/17:0cycw7c) + Carbon dioxide; catalyst: Phosphatidylserine decarboxylase proenzyme (psd)
10. PE(17:0cycw7c/17:0cycw7c) + PG(16:1(9Z)/18:1(9Z)) => Ethanolamine + CL(16:1(9Z)/17:0cycw7c/17:0cycw7c/18:1(9Z)); catalyst: cardiolipin synthase c (clsC)
11. Water + PGP(16:0/18:1(9Z)) => PG(16:0/18:1(9Z)) + Phosphate; catalyst: phosphatidylglycerophosphatase (pgpB, pgpA)

## Linked pathways
glycolysis and pyruvate dehydrogenase (SMP00807)

## References
PMID 26443744, PMID 8041620, PMID 9278503, PMID 16738553, PMID 10074094, PMID 6251087, PMID 6997313, PMID 1557036, PMID 2995358, PMID 2002065, PMID 9205837, PMID 3042771, PMID 7610040, PMID 3003065, PMID 8195097, PMID 9097040, PMID 2846511, PMID 8940025

Pathway: Phospholipid Biosynthesis CL(16:1(9Z)/17:0cycw7/17:0cycw7/18:1(9Z)) (SMP0001580, PW001565)